Pathway: Bacterial secretion system - Pediococcus pentosaceus SL4
KEGG pathway ppen03070
Organism: Pediococcus pentosaceus SL4 (Prokaryotes > Bacteria > Bacilli > Pediococcus)
Derived from the reference map by orthology, which does not show that the pathway is active here.
Class: Environmental Information Processing > Membrane transport

Gram-negative bacteria secrete a wide range of proteins whose functions include biogenesis of organelles, such as pilli and flagella, nutrient acquisition, virulence, and efflux of drugs and other toxins. Six distinct secretion systems have been shown to mediate protein export through the inner and outer membranes of Gram-negative bacteria. These pathways are highly conserved throughout the Gram-negative bacterial species. In Gram-positive bacteria, secreted proteins are commonly translocated across the single membrane by the Sec pathway or the two-arginine (Tat) pathway.

Genes:
* T256_07385: preprotein translocase subunit SecE [K03073]
* T256_02740: preprotein translocase subunit SecG [K03075]
* T256_06910: preprotein translocase subunit SecY [K03076]
* T256_06255: preprotein translocase subunit YajC [K03210]
* T256_03800: membrane protein [K03217]
* T256_09095: membrane protein [K03217]
* T256_00310: preprotein translocase subunit SecA [K03070; EC 7.4.2.8]
* T256_02255: preprotein translocase subunit SecA [K03070; EC 7.4.2.8]
* T256_04125: cell division protein FtsY [K03110]
* T256_04135: signal recognition particle [K03106; EC 3.6.5.4]
